One carbon pool by folate in an organism or community that the file does not name
Subsystem of Metamodel_130_non_blocked (migp11/consistency-analysis), a genome-scale metabolic model of an organism or community that the file does not name. It holds 8 reactions.
The model file names no subsystems; reactions are grouped by the subsystem or pathway that their identifiers have in BiGG, VMH, KEGG or MetaCyc, so a group may be only a fragment of its pathway.

- NADP + Tetrahydrofolate <=> Dihydrofolate + H+ + NADPH in the cytosol. 5,6,7,8-Tetrahydrofolate:NADP+ oxidoreductase (EC 1.5.1.3), no gene assigned.
- Dihydrofolate + NADP <=> H+ + NADPH + Folate in the cytosol. Dihydrofolate:NADP+ oxidoreductase (EC 1.5.1.3), no gene assigned.
- Tetrahydrofolate + ATP + Formate <=> Phosphate + ADP + 10-Formyltetrahydrofolate in the cytosol. Formate:tetrahydrofolate ligase (ADP-forming) (EC 6.3.4.3), no gene assigned.
- 5-10-Methenyltetrahydrofolate + H2O <=> H+ + 10-Formyltetrahydrofolate in the cytosol. 5,10-Methenyltetrahydrofolate 5-hydrolase(decyclizing) (EC 3.5.4.9), no gene assigned.
- 5-Methyltetrahydrofolate + NADP <=> 5-10-Methylenetetrahydrofolate + H+ + NADPH in the cytosol. 5-methyltetrahydrofolate:NADP+ oxidoreductase (EC 1.5.1.20), no gene assigned.
- NADP + 5-10-Methylenetetrahydrofolate <=> 5-10-Methenyltetrahydrofolate + NADPH in the cytosol. 5,10-methylenetetrahydrofolate:NADP+ oxidoreductase (EC 1.5.1.5), no gene assigned.
- 2 H+ + 5-Formiminotetrahydrofolate <=> 5-10-Methenyltetrahydrofolate + NH3 in the cytosol. 5-Formiminotetrahydrofolate ammonia-lyase (cyclizing) (EC 4.3.1.4), no gene assigned.
- NAD + 5-Methyltetrahydrofolate <=> H+ + NADH + 5-10-Methylenetetrahydrofolate in the cytosol. 5-methyltetrahydrofolate:NAD+ oxidoreductase (EC 1.5.1.20), no gene assigned.